Reactions with no subsystem in an organism or community that the file does not name
Subsystem of combined_model (LewisLabUCSD/celegans_reconciliation), a genome-scale metabolic model of an organism or community that the file does not name. It holds 2 reactions and 1 gene.

1. OH transport
   hydroxyl <=>  (extracellular space)
   Genes: folt-1
   Note: LOCUS:_folt-1

2. Biomass2
   0.2 Thiamine diphosphate [cytosol] + 0.20001 Serotonin [cytosol] + 0.042 Acetoacetate [cytosol] + 0.20001 Choline [cytosol] + 0.042 man5 [cytosol] + 0.042 octopamine [cytosol] + 0.042 4-hydroxy-L-proline [cytosol] + 0.20001 UDP-N-acetyl-D-glucosamine [cytosol] + 0.20001 Dopamine [cytosol] + 0.20001 ubiquinol-9 [mitochondrion] + 0.2 S-Adenosyl-L-methionine [cytosol] + 0.062 L-lysine [cytosol] + 0.062 L-valine [cytosol] + 0.06 L-isoleucine [cytosol] + 0.085 L-leucine [cytosol] + 0.048 L-asparagine [cytosol] + 0.052 L-arginine [cytosol] + 0.046 phenylalanine [cytosol] + 0.053 Glycine [cytosol] + 0.059 L-threonine [cytosol] + 0.02 L-cysteine [cytosol] + 0.042 L-glutamine [cytosol] + 0.066 L-glutamate [cytosol] + 0.053 L-aspartate [cytosol] + 0.081 L-serine [cytosol] + 0.026 L-methionine [cytosol] + 0.023 L-histidine [cytosol] + 0.01 L-tryptophan [cytosol] + 0.049 L-proline [cytosol] + 0.031 L-tyrosine [cytosol] + 0.064 L-alanine [cytosol] + 0.0204 dAMP [cytosol] + 59.984 ATP [mitochondrion] + 0.0113 GMP [cytosol] + 0.0203 AMP [cytosol] + 0.0113 dGMP [cytosol] + 0.0204 UMP [cytosol] + 0.0113 dCMP [cytosol] + 0.0113 CMP [cytosol] + 0.0204 dTMP [cytosol] + 0.042 Sphinganine 1-phosphate [cytosol] + 0.20001 Spermidine [cytosol] + 2 CoA [cytosol] + 0.042 molybdopterin [cytosol] + 0.2 5,6,7,8-Tetrahydrofolate [cytosol] + 0.2 5,10-Methylenetetrahydrofolate [cytosol] + 0.2 5-Methyltetrahydrofolate [cytosol] + 0.042 FAD [cytosol] + 0.2 NADH [cytosol] + 0.2 NADPH [cytosol] + 0.2 NADP+ [cytosol] + 0.2 NAD+ [cytosol] + 0.20001 L-Carnitine [cytosol] + 0.20001 butyrate [cytosol] + 0.20001 Hexadecanoate (n-C16:0) [cytosol] + 0.20001 cerotate [cytosol] + 0.2 Malonyl-CoA [cytosol] + 0.2 Succinyl-CoA [cytosol] + 0.042 Reduced glutathione [cytosol] + 0.2 biotin [cytosol] + 0.2 Pyridoxal 5-phosphate [cytosol] + 0.20001 Adenosylcobalamin [cytosol] + 0.04 Protoheme [cytosol] + 0.042 glycogen [cytosol] + 0.20001 Phosphatidylcholine [cytosol] + 0.20001 Cardiolipin [cytosol] + 0.042 Phosphatidylinositol [cytosol] => 59.81 Phosphate [mitochondrion] + 59.81 H+ [mitochondrion] + 59.81 ADP [mitochondrion]